COA SYNTHESIS in Bacteroides eggerthii DSM 20697
Subsystem of Bacteroides eggerthii DSM 20697 (cgj-tang/MAMBO_MCMC_run), a genome-scale metabolic model of Bacteroides eggerthii DSM 20697. It holds 3 reactions and 4 genes.
The model file names no subsystems; reactions are grouped by the subsystem or pathway that their identifiers have in BiGG, VMH, KEGG or MetaCyc, so a group may be only a fragment of its pathway.

- 2-Dehydropantoate + H+ + NADPH ⇌ NADP+ + (R)-Pantoate in the cytosol. 2 dehydropantoate 2 reductase (EC 1.1.1.169), encoded by 0000000.0.peg.270 [g1] or 0000000.0.peg.3113 [g209].
- ATP + H+ + Pantetheine 4'-phosphate → Dephospho-CoA + Diphosphate in the cytosol. Phosphopantetheine adenylyltransferase (EC 2.7.7.3), encoded by 0000000.0.peg.3000 [g518].
- D-4'-Phosphopantothenate + CTP + L-cysteine → N-((R)-4-Phosphopantothenoyl)-L-cysteine + CMP + H+ + Diphosphate in the cytosol. (R)-4-Phosphopantothenate:L-cysteine ligase EC:6.3.2.5, encoded by 0000000.0.peg.1312 [g497].

Genes: 0000000.0.peg.270, 0000000.0.peg.3113, 0000000.0.peg.3000, 0000000.0.peg.1312